Lactobacillus senioris DSM 24302 = JCM 17472 (Tjmoutinho/Lactobacillus): Exchange and demand reactions
Organism: Lentilactobacillus senioris DSM 24302 = JCM 17472
97 reactions.

Boundary reactions, extracellular, both ways: L-methionine R-oxide; Pb; Glycine; H+; L-alanylglycine; ala-L-Thr-L; ala-L-glu-L; Salicin; Cd2+; GLUM; D-Fructose; H2O; Cu2+; L-Arabinose; D-Mannitol; Cys-Gly; GLCN; L-Arginine; Ornithine; Maltose; Glycerol; Gly-Met; Phosphate; L-Methionine; Zn2+; ala-L-asp-L; D-Glucose; Sucrose; Dulcose; Gly-Phe; D-Serine; L-Serine; Xylose; D-Methionine; N-Acetyl-D-glucosamine; Butyro-betaine; Gly-Cys; Ursin; XAN; Gly-Gln; Allantoin; Riboflavin; Sorbitol; D-Alanine; Galactose; Cytosine; Mg; D-Mannose; Thiamin; L-Lysine; BET; Gly-Tyr; fe3; Na+; Mn2+; Co2+; ARSENOBETAINE; L-Methionine S-oxide; Cl-; Hg2+; Ala-Leu; gly-asp-L; TRHL; HYXN; crotonobetaine; gly-pro-L; Gly-Leu; O2; gly-glu-L; Ala-Gln; Uracil; L-Glutamine; met-L-ala-L; gly-asn-L; K+; Ala-His; CELB; CO2; Cobinamide; Adenosine; CoA; Spermidine; L-Tryptophan; L-Isoleucine; meso-2,6-Diaminopimelate; Sulfate; Folate; 4-Hydroxybenzoate; Ca2+; NADP; ocdca; Menaquinone 7; Heme; Guanosine; Putrescine; L-Valine.
Boundary reactions, cytosol, both ways: Biomass.